AGORA2 Bifidobacterium breve MCC 0476: Fructose and mannose metabolism
Organism: Bifidobacterium breve MCC 0476
11 reactions and 7 genes.

- D-Fructose 1-phosphate <=> Dihydroxyacetone phosphate + D-Glyceraldehyde in the cytosol. D-Fructose 1-Phosphate D-Glyceraldehyde-3-Phosphate-Lyase (EC 4.1.2.13), encoded by BBM0476_RS03470.
- L-Fuculose 1-phosphate <=> Dihydroxyacetone phosphate + (S)-lactaldehyde in the cytosol. L-fuculose 1-phosphate aldolase (EC 4.1.2.17), no gene assigned.
- L-fucose <=> L-fuculose in the cytosol. L-fucose isomerase (EC 5.3.1.25), no gene assigned.
- ATP + L-fuculose => ADP + L-Fuculose 1-phosphate + H+ in the cytosol. L-fuculokinase (EC 2.7.1.51), no gene assigned.
- ATP + D-Mannose => ADP + H+ + D-Mannose 6-phosphate in the cytosol. Hexokinase (D-Mannose:ATP) (EC 2.7.1.1, 2.7.1.7), no gene assigned.
- D-Mannose 6-phosphate <=> D-Fructose 6-phosphate in the cytosol. Mannose-6-Phosphate Isomerase (EC 5.3.1.8), no gene assigned.
- D-Fructose 6-phosphate + phosphate => Acetyl phosphate + D-Erythrose 4-phosphate + H2O in the cytosol. D-Fructose-6-phosphate D-erythrose-4-phosphate-lyase (EC 4.1.2.22), encoded by BBM0476_RS07590.
- D-Mannose 1-phosphate <=> D-Mannose 6-phosphate in the cytosol. Phosphomannomutase (EC 5.4.2.8), encoded by BBM0476_RS07370.
- H2O + mannotriose (beta-1,4) <=> D-Galactose + Melibiose in the cytosol. Alpha-galactosidase (EC 3.2.1.22), encoded by BBM0476_RS09320 or BBM0476_RS06620.
- NAD+ + D-glucitol => D-Fructose + H+ + NADH in the cytosol. D-Sorbitol Dehydrogenase (D-Fructose Producing) (EC 1.1.1.14, 1.1.1.15), encoded by BBM0476_RS01985.
- ATP + D-Fructose => ADP + D-Fructose 6-phosphate + H+ in the cytosol. Hexokinase (D-Fructose:ATP) (EC 2.7.1.1, 2.7.1.4), encoded by BBM0476_RS00980.